2702.93 (emmamglass/bacterialvaginosis_interactions): Phenylalanine metabolism
Organism: Gardnerella vaginalis
8 reactions and 14 genes.
The model file names no subsystems; reactions are grouped by the subsystem or pathway that their identifiers have in BiGG, VMH, KEGG or MetaCyc, so a group may be only a fragment of its pathway.
Identifiers like magx:XM1_3887 are KEGG genes, often of other species, which seem to stand in for this genome's matching genes.

reaction | equation | compartment | EC | gene rule | PMID
Phenylglyoxylate:Nad+ Oxidoreductase (Coa Benzoylating) | Benzoylformate + NAD + CoA <-> Benzoyl-CoA + NADH + CO2 | cytosol | 1.2.1.58 | magx:XM1_3887 | -
Phenylpyruvate keto-enol-isomerase | Phenylpyruvate <-> enol-Phenylpyruvate | cytosol | 5.3.2.1 | tki:TKV_c07050 | -
2-phenylacetamide amidohydrolase | 2-Phenylacetamide + H2O + H+ <-> NH3 + PACT | cytosol | 3.5.1.4 | vei:Veis_0353 or lagg:B0E33_10030 | -
Phenylacetate-Coa Ligase | PACT + ATP + CoA -> PPi + AMP + 2 H+ + Phenylacetyl-CoA | cytosol | 6.2.1.30 | dwd:DSCW_47150 or dalk:DSCA_28400 or dba:Dbac_1405 or dov:DSCO28_35770 | -
Phenylacetyl-Coa:Oxygen Oxidoreductase (1,2-Epoxidizing) | O2 + Phenylacetyl-CoA + NADPH + H+ -> 2-(1,2-Epoxy-1,2-dihydrophenyl)acetyl-CoA + H2O + NADP | cytosol | 1.14.13.149 | rpi:Rpic_4564 | -
Phenylalanine Transaminase | L-Glutamate + Phenylpyruvate <-> 2-Oxoglutarate + L-Phenylalanine | cytosol | 2.6.1.1, 2.6.1.5, 2.6.1.57 | bgx:ESN35_02905 or bgx:ESN35_09405 or mdv:C5Q96_00430 | -
Acetaldehyde Dehydrogenase (Acetylating) | NAD + CoA + Acetaldehyde <-> NADH + Acetyl-CoA + H+ | cytosol | 1.2.1.10 | pdo:PSDT_1346 | -
Caffeoyl-CoA O-methyltransferase | Caffeoyl-CoA + S-Adenosyl-L-methionine <-> Feruloyl-CoA + S-Adenosyl-homocysteine + H+ | cytosol | 2.1.1.104 | fae:FAES_4609 | -

Genes: rpi:Rpic_4564, magx:XM1_3887, dwd:DSCW_47150, dalk:DSCA_28400, dba:Dbac_1405, dov:DSCO28_35770, tki:TKV_c07050, vei:Veis_0353, lagg:B0E33_10030, bgx:ESN35_02905, bgx:ESN35_09405, mdv:C5Q96_00430, pdo:PSDT_1346, fae:FAES_4609